One subsystem of 1260918.5 (emmamglass/ProbioticsAndWomensHealth), a genome-scale metabolic model of Mycobacterium fragae: 7 reactions and 22 genes.
The model file names no subsystems; reactions are grouped by the subsystem or pathway that their identifiers have in BiGG, VMH, KEGG or MetaCyc, so a group may be only a fragment of its pathway.
Identifiers like mno:Mnod_1799 are KEGG genes, often of other species, which seem to stand in for this genome's matching genes.

1. ATP:selenate adenylyltransferase, EC 2.7.7.4
   Selenate + ATP <-> Adenylylselenate + PPi  (cytosol)
   Genes: mno:Mnod_1799 or gao:A2G06_08380 or mdx:BTO20_09590 or rpc:RPC_4017 or mnv:MNVI_04130 or nmv:NITMOv2_0338 or rpe:RPE_1761 or pcay:FRD00_13355

2. Hydrogen selenide:NADP+ oxidoreductase, EC 1.8.1.-, 1.8.1.9
   3 NADPH + 4 H+ + Selenite <-> 3 H2O + 3 NADP + Selenide  (cytosol)
   Genes: myn:MyAD_13165 or als:DJ013_09875 or cart:PA27867_1235 or sge:DWG14_01212 or mnv:MNVI_17170 or mdu:MDUV_16140 or cceu:CBR64_10230

3. Selenide,Water Dikinase, EC 2.7.9.3
   H2O + ATP + Selenide <-> Selenophosphate + Phosphate + AMP + H+  (cytosol)
   Genes: rhp:LPB142_13560 or tni:TVNIR_2414

4. methaneselenol:NADP+ oxidoreductase, EC 1.8.1.9
   Methylselenic acid + 2 NADPH + 3 H+ <-> Methaneselenol + 2 H2O + 2 NADP  (cytosol)
   Genes: myn:MyAD_13165 or als:DJ013_09875 or cart:PA27867_1235 or sge:DWG14_01212 or mnv:MNVI_17170 or mdu:MDUV_16140 or cceu:CBR64_10230

5. O-phosphorylhomoserine phosphate-lyase (adding selenocysteine), EC 2.5.1.48
   O-Phosphorylhomoserine + Selenocysteine <-> Phosphate + Selenocystathionine  (cytosol)
   Genes: mmal:CKJ54_05395

6. Selenocystathionine L-homocysteine-lyase (deaminating), EC 4.4.1.8
   H2O + Selenocystathionine <-> NH3 + Pyruvate + Selenohomocysteine  (cytosol)
   Genes: mxe:MYXE_15800 or fpe:Ferpe_0257

7. 5-methyltetrahydropteroyltri-L-glutamate:L-selenohomocysteine Se-methyltransferase, EC 2.1.1.13, 2.1.1.14
   Selenohomocysteine + 5-Methyltetrahydropteroyltri-L-glutamate <-> Tetrahydropteroyltri-L-glutamate + Selenomethionine  (cytosol)
   Genes: mxe:MYXE_14490 or mid:MIP_03288

Genes: mxe:MYXE_14490, mid:MIP_03288, mno:Mnod_1799, gao:A2G06_08380, mdx:BTO20_09590, rpc:RPC_4017, mnv:MNVI_04130, nmv:NITMOv2_0338, rpe:RPE_1761, pcay:FRD00_13355, myn:MyAD_13165, als:DJ013_09875, cart:PA27867_1235, sge:DWG14_01212, mnv:MNVI_17170, mdu:MDUV_16140, cceu:CBR64_10230, mxe:MYXE_15800, fpe:Ferpe_0257, rhp:LPB142_13560, tni:TVNIR_2414, mmal:CKJ54_05395

Subsystem: Selenocompound metabolism